A KEGG organism pathway
Organism: Sphingopyxis macrogoltabida EY-1 (Prokaryotes > Bacteria > Alphaproteobacteria > Sphingopyxis)
The steps and any description are KEGG's general ones. This genome's genes are matched to them by orthology.

Interactions and regulation (reference wiring, genes placed by orthology):
  Key: -> activation, -| inhibition, => induced expression, =| repressed expression, --- binding, -+- dissociation, ..> indirect effect, -/- lost interaction, ... state change.
  AN936_11825 [cheA] -> AN936_11815 [cheY]; AN936_11810 [cheB] (phosphorylation)
  AN936_11810 [cheB] -> AN936_01185 [mcp]/AN936_03035 [mcp] (demethylation, inhibition)
  AN936_01185 [mcp]/AN936_03035 [mcp] -> the complex of AN936_11820 [cheW] + AN936_11825 [cheA]
  AN936_11815 [cheY] ..> the complex of AN936_19475 [fliN] + AN936_19470 [fliM] + AN936_19440 [fliG]
  the complex of AN936_19475 [fliN] + AN936_19470 [fliM] + AN936_19440 [fliG] ..> the complex of AN936_19525 [motA] + AN936_19520 [motB]
  AN936_11805 [cheR] -> AN936_01185 [mcp]/AN936_03035 [mcp] (methylation, inhibition)
  AN936_19475 [fliN] -| AN936_11815 [cheY] (dephosphorylation)

Genes:
  AN936_01185: chemotaxis protein [K03406]
  AN936_03035: chemotaxis protein [K03406]
  AN936_11825: histidine kinase [K03407; EC 2.7.13.3]
  AN936_11820: chemotaxis protein CheW [K03408]
  AN936_11815: chemotaxis protein CheY [K03413]
  AN936_11810: response regulator receiver protein [K03412; EC 3.1.1.61, 3.5.1.44]
  AN936_11805: protein-glutamate O-methyltransferase [K00575; EC 2.1.1.80]
  AN936_19440: ABC transporter [K02410]
  AN936_19470: hypothetical protein [K02416]
  AN936_19475: flagellar motor switch protein FliN [K02417]
  AN936_19525: flagellar motor protein MotA [K02556]
  AN936_19520: flagellar motor protein MotB [K02557]

Name of this pathway: Bacterial chemotaxis - Sphingopyxis macrogoltabida EY-1
KEGG pathway smag02030
Class: Cellular Processes > Cell motility
